Pathway: Homologous recombination - Streptococcus sp. KHUD_010
KEGG pathway stkh03440
Organism: Streptococcus sp. KHUD_010 (Prokaryotes > Bacteria > Bacilli > Streptococcus)
Derived from the reference map by orthology, which does not show that the pathway is active here.
Only part of this genome's gene assignments is listed here.
Class: Genetic Information Processing > Replication and repair

[Genes]
  pnp (ABKA15_01760): polyribonucleotide nucleotidyltransferase [K00962; EC 2.7.7.8]
  dnaN (ABKA15_09330): DNA polymerase III subunit beta [K02338; EC 2.7.7.7]
  recA (ABKA15_00515): recombination protein RecA [K03553]
  recN (ABKA15_02810): DNA repair protein RecN (Recombination protein N) [K03631]
  recG (ABKA15_02130): ATP-dependent DNA helicase RecG [K03655; EC 5.6.2.4]
